Pathway: Nucleotide metabolism - Cycloclasticus sp. PY97N
KEGG pathway cyy01232
Organism: Cycloclasticus sp. PY97N (Prokaryotes > Bacteria > other Gammaproteobacteria > Cycloclasticus)
The steps and any description are KEGG's general ones. This genome's genes are matched to them by orthology.
Only part of this genome's gene assignments is listed here.
Class: Pathway map

[Pyrimidine ribonucleotide biosynthesis, UMP => UDP/UTP,CDP/CTP (module M00052, complete in this genome)]
1. UMP <=> UDP. ATP + UMP <=> ADP + UDP (R00158, EC 2.7.4.22). Catalysed by uridylate kinase: CPC19_07645.
2. UDP <=> UTP. ATP + UDP <=> ADP + UTP (R00156, EC 2.7.4.6). Catalysed by nucleoside-diphosphate kinase: CPC19_10015.
3. UTP => CTP. ATP + UTP + Ammonia <=> ADP + Orthophosphate + CTP (R00571, EC 6.3.4.2). Catalysed by CTP synthase: pyrG (CPC19_07565). Alternatively: ATP + UTP + L-Glutamine + H2O <=> ADP + Orthophosphate + CTP + L-Glutamate (R00573, EC 6.3.4.2). Catalysed by CTP synthase: pyrG.
4. CTP <=> CDP. ATP + CDP <=> ADP + CTP (R00570, EC 2.7.4.6). Catalysed by nucleoside-diphosphate kinase: CPC19_10015.

[Pyrimidine deoxyribonucleotide biosynthesis, UDP => dTTP (module M00938, complete in this genome)]
1. UDP <=> dUDP. Reaction R02018.
2. dUDP <=> dUTP. ATP + dUDP <=> ADP + dUTP (R02331, EC 2.7.4.6). Catalysed by nucleoside-diphosphate kinase: CPC19_10015.
3. dUTP => dUMP. Reaction R02100.
4. dUMP => dTMP. Reaction R02101 or R06613.
5. dTMP => dTDP. ATP + dTMP <=> ADP + dTDP (R02094, EC 2.7.4.9). Catalysed by dTMP kinase: CPC19_06000.
6. dTDP <=> dTTP. ATP + dTDP <=> ADP + dTTP (R02093, EC 2.7.4.6). Catalysed by nucleoside-diphosphate kinase: CPC19_10015.

[Adenine ribonucleotide biosynthesis, IMP => ADP,ATP (module M00049, complete in this genome)]
1. IMP => N6-(1,2-Dicarboxyethyl)-AMP. Reaction R01135.
2. N6-(1,2-Dicarboxyethyl)-AMP => AMP. Reaction R01083.
3. AMP <=> ADP. ATP + AMP <=> 2 ADP (R00127, EC 2.7.4.3). Catalysed by adenylate kinase: CPC19_05840.
4. ADP <=> ATP. ATP + NDP <=> ADP + Nucleoside triphosphate (R00331, EC 2.7.4.6). Catalysed by nucleoside-diphosphate kinase: CPC19_10015.

[Deoxyribonucleotide biosynthesis, ADP/GDP/CDP/UDP => dATP/dGTP/dCTP/dUTP (module M00053, partly present)]
1. ADP => dADP. Reaction R02017.
2. dADP <=> dATP. ATP + dADP <=> ADP + dATP (R01137, EC 2.7.4.6). Catalysed by nucleoside-diphosphate kinase: CPC19_10015.
3. New starting compound: GDP => dGDP. Reaction R02019.
4. dGDP <=> dGTP. ATP + dGDP <=> ADP + dGTP (R01857, EC 2.7.4.6). Catalysed by nucleoside-diphosphate kinase: CPC19_10015.
5. New starting compound: CDP => dCDP. Reaction R02024.
6. dCDP <=> dCTP. ATP + dCDP <=> ADP + dCTP (R02326, EC 2.7.4.6). Catalysed by nucleoside-diphosphate kinase: CPC19_10015.
7. New starting compound: UDP <=> dUDP. Reaction R02018.
8. dUDP <=> dUTP. Reaction R02331 (CPC19_10015), as in step 2 of module M00938.

[Guanine ribonucleotide biosynthesis, IMP => GDP,GTP (module M00050, partly present)]
1. IMP => Xanthosine 5'-phosphate. Reaction R01130.
2. Xanthosine 5'-phosphate => GMP. Reaction R01230 or R01231.
3. GMP <=> GDP. ATP + GMP <=> ADP + GDP (R00332, EC 2.7.4.8). Catalysed by guanylate kinase: CPC19_03650.
4. GDP <=> GTP. ATP + GDP <=> ADP + GTP (R00330, EC 2.7.4.6). Catalysed by nucleoside-diphosphate kinase: CPC19_10015.

[Further reactions]
* IMP => Inosine. IMP + H2O <=> Inosine + Orthophosphate (R01126, EC 3.1.3.5, 3.1.3.-). Catalysed by 5'/3'-nucleotidase: CPC19_07520; GMP/IMP 5'-nucleotidase: CPC19_03495.
* AMP => Adenosine. AMP + H2O <=> Adenosine + Orthophosphate (R00183, EC 3.1.3.5). Catalysed by 5'/3'-nucleotidase: CPC19_07520.
* GMP => Guanosine. GMP + H2O <=> Guanosine + Orthophosphate (R01227, EC 3.1.3.5, 3.1.3.-). Catalysed by 5'/3'-nucleotidase: CPC19_07520; GMP/IMP 5'-nucleotidase: CPC19_03495.
* Hypoxanthine => IMP. IMP + Diphosphate <=> Hypoxanthine + 5-Phospho-alpha-D-ribose 1-diphosphate (R01132, EC 2.4.2.8). Catalysed by hypoxanthine phosphoribosyltransferase: CPC19_08460.
* dGMP => Deoxyguanosine. dGMP + H2O <=> Deoxyguanosine + Orthophosphate (R01968, EC 3.1.3.5). Catalysed by 5'/3'-nucleotidase: CPC19_07520.
* Guanine => GMP. GMP + Diphosphate <=> Guanine + 5-Phospho-alpha-D-ribose 1-diphosphate (R01229, EC 2.4.2.8). Catalysed by hypoxanthine phosphoribosyltransferase: CPC19_08460.
* dGMP <=> dGDP. ATP + dGMP <=> ADP + dGDP (R02090, EC 2.7.4.8). Catalysed by guanylate kinase: CPC19_03650.
* Uracil => UMP. UMP + Diphosphate <=> Uracil + 5-Phospho-alpha-D-ribose 1-diphosphate (R00966, EC 2.4.2.9). Catalysed by pyrimidine operon attenuation protein / uracil phosphoribosyltransferase: CPC19_02055.
* UMP => Uridine. UMP + H2O <=> Uridine + Orthophosphate (R00963, EC 3.1.3.5). Catalysed by 5'/3'-nucleotidase: CPC19_07520.
* CMP => Cytidine. CMP + H2O <=> Cytidine + Orthophosphate (R00511, EC 3.1.3.5). Catalysed by 5'/3'-nucleotidase: CPC19_07520.
* dUMP => dUDP. ATP + dUMP <=> ADP + dUDP (R02098, EC 2.7.4.9). Catalysed by dTMP kinase: CPC19_06000.
* dUMP => Deoxyuridine. dUMP + H2O <=> Deoxyuridine + Orthophosphate (R02102, EC 3.1.3.5). Catalysed by 5'/3'-nucleotidase: CPC19_07520.
* dCMP => Deoxycytidine. dCMP + H2O <=> Deoxycytidine + Orthophosphate (R01664, EC 3.1.3.5). Catalysed by 5'/3'-nucleotidase: CPC19_07520.
* dTMP => Thymidine. dTMP + H2O <=> Thymidine + Orthophosphate (R01569, EC 3.1.3.5). Catalysed by 5'/3'-nucleotidase: CPC19_07520.
* Xanthine => Xanthosine 5'-phosphate. Xanthosine 5'-phosphate + Diphosphate <=> Xanthine + 5-Phospho-alpha-D-ribose 1-diphosphate (R02142, EC 2.4.2.8). Catalysed by hypoxanthine phosphoribosyltransferase: CPC19_08460.
* Xanthosine 5'-phosphate => Xanthosine. Xanthosine 5'-phosphate + H2O <=> Xanthosine + Orthophosphate (R02719, EC 3.1.3.5). Catalysed by 5'/3'-nucleotidase: CPC19_07520.
* XTP => Xanthosine 5'-phosphate. XTP + H2O <=> Xanthosine 5'-phosphate + Diphosphate (R02720, EC 3.6.1.66). Catalysed by XTP/dITP diphosphohydrolase: CPC19_03630.
* dIDP <=> dITP. ATP + dIDP <=> ADP + dITP (R03530, EC 2.7.4.6). Catalysed by nucleoside-diphosphate kinase: CPC19_10015.
* dITP => 2'-Deoxyinosine 5'-phosphate. dITP + H2O <=> 2'-Deoxyinosine 5'-phosphate + Diphosphate (R03531, EC 3.6.1.66). Catalysed by XTP/dITP diphosphohydrolase: CPC19_03630.
* 2'-Deoxyinosine 5'-phosphate => Deoxyinosine. 2'-Deoxyinosine 5'-phosphate + H2O <=> Deoxyinosine + Orthophosphate (R12958, EC 3.1.3.5). Catalysed by 5'/3'-nucleotidase: CPC19_07520.
* IDP <=> ITP. ATP + IDP <=> ADP + ITP (R00722, EC 2.7.4.6). Catalysed by nucleoside-diphosphate kinase: CPC19_10015.
* dAMP <=> dADP. ATP + dAMP <=> ADP + dADP (R01547, EC 2.7.4.3). Catalysed by adenylate kinase: CPC19_05840.
* dAMP => Deoxyadenosine. dAMP + H2O <=> Deoxyadenosine + Orthophosphate (R02088, EC 3.1.3.5). Catalysed by 5'/3'-nucleotidase: CPC19_07520.

[Modules complete in this genome]
* Adenine ribonucleotide biosynthesis, IMP => ADP,ATP (M00049)
* Pyrimidine ribonucleotide biosynthesis, UMP => UDP/UTP,CDP/CTP (M00052)
* Pyrimidine deoxyribonucleotide biosynthesis, UDP => dTTP (M00938)
